Plasmodium vivax Sal-1_GCF_000002415.2.faa (wupeng1998/PEAR): Exchange and demand reactions
Organism: Plasmodium vivax
3 reactions.

Boundary reactions, extracellular space, both ways: Trans 4 Hydroxy L proline; Myo-Inositol.

Boundary reactions, cytosol, leaves the system: 5-Methylthio-5-deoxy-D-ribulose 1-phosphate.